One subsystem of 2420310.3 (emmamglass/PATHGENN), a genome-scale metabolic model of Streptococcus sp. FDAARGOS_522: 14 reactions and 18 genes.
The model file names no subsystems; reactions are grouped by the subsystem or pathway that their identifiers have in BiGG, VMH, KEGG or MetaCyc, so a group may be only a fragment of its pathway.
Gene identifiers with a prefix, such as fva:FV113G1_16900, appear to be sequence matches in KEGG and can belong to other species.

1. L-Arogenate hydro-lyase (decarboxylating), EC 4.2.1.51, 4.2.1.91
   Pretyrosine + H+ → L-Phenylalanine + H2O + CO2  (cytosol)
   Genes: fva:FV113G1_16900 or mpri:MP3633_1170 or yro:CH64_3411 or pub:SAR11_1068 or eae:EAE_01295 or ful:C4N20_13790

2. Dahpsyn-Rxn.N, EC 2.5.1.54, 4.1.2.15
   H2O + Phosphoenolpyruvate + D-Erythrose4-phosphate → DAHP + Phosphate  (cytosol)
   Genes: sag:SAG1686

3. 3-Dehydroquinate-Synthase-Rxn.D, EC 4.2.3.4
   DAHP → Phosphate + 5-Dehydroquinate  (cytosol)
   Genes: sak:SAK_1411

4. 3-DEHYDROQUINATE-DEHYDRATASE-RXN, EC 4.2.1.10
   5-Dehydroquinate ⇌ 3-Dehydroshikimate + H2O  (cytosol)
   Genes: sag:SAG1379

5. Shikimate 5-Dehydrogenase, EC 1.1.1.25, 1.1.1.282
   Shikimate + NADP ⇌ NADPH + H+ + 3-Dehydroshikimate  (cytosol)
   Genes: sag:SAG1680

6. ATP:shikimate 3-phosphotransferase, EC 2.7.1.71
   ATP + Shikimate ⇌ 3-phosphoshikimate + ADP + H+  (cytosol)
   Genes: sag:SAG0631

7. 3-Phosphoshikimate 1-Carboxyvinyltransferase, EC 2.5.1.19
   Phosphoenolpyruvate + 3-phosphoshikimate → 5-O--1-Carboxyvinyl-3-phosphoshikimate + Phosphate  (cytosol)
   Genes: sagm:BSA_6520

8. Chorismate Synthase, EC 4.2.3.5
   5-O--1-Carboxyvinyl-3-phosphoshikimate → Phosphate + Chorismate  (cytosol)
   Genes: sak:SAK_1410

9. Chorismate Mutase, EC 5.4.99.5
   Chorismate → Prephenate  (cytosol)
   Genes: sag:SAG0540

10. Prephenate Dehydratase, EC 4.2.1.51, 4.2.1.91
   Prephenate + H+ → Phenylpyruvate + H2O + CO2  (cytosol)
   Genes: fva:FV113G1_16900 or mpri:MP3633_1170 or yro:CH64_3411 or pub:SAR11_1068 or eae:EAE_01295 or ful:C4N20_13790

11. L-arogenate:2-oxoglutarate aminotransferase, EC 2.6.1.57, 2.6.1.78
   Oxaloacetate + Pretyrosine ⇌ L-Aspartate + Prephenate  (cytosol)
   Genes: mdv:C5Q96_00430

12. ANS, EC 4.1.3.27
   L-Glutamine + Chorismate → Pyruvate + L-Glutamate + H+ + Anthranilate  (cytosol)
   Genes: sagm:BSA_5520 or dmr:Deima_2197

13. ANPRT, EC 2.4.2.18
   Anthranilate + PRPP → N-5-phosphoribosyl-anthranilate + PPi + H+  (cytosol)
   Genes: daa:AKL17_1428

14. Chorismate Pyruvate-Lyase (Amino-Accepting; Anthranilate-Forming), EC 4.1.3.27
   NH3 + Chorismate → H2O + Pyruvate + H+ + Anthranilate  (cytosol)
   Genes: sagm:BSA_5520 or dmr:Deima_2197

Genes: daa:AKL17_1428, fva:FV113G1_16900, mpri:MP3633_1170, yro:CH64_3411, pub:SAR11_1068, eae:EAE_01295, ful:C4N20_13790, sag:SAG1686, sag:SAG1379, sag:SAG0540, sag:SAG1680, sag:SAG0631, mdv:C5Q96_00430, sagm:BSA_6520, sak:SAK_1410, sagm:BSA_5520, dmr:Deima_2197, sak:SAK_1411

Subsystem: Phenylalanine, tyrosine and tryptophan biosynthesis